One subsystem of 1120926.3 (emmamglass/ProbioticsAndWomensHealth), a genome-scale metabolic model of Acinetobacter gerneri DSM 14967 = CIP 107464 = MTCC 9824: 37 reactions.
The model file names no subsystems; reactions are grouped by the subsystem or pathway that their identifiers have in BiGG, VMH, KEGG or MetaCyc, so a group may be only a fragment of its pathway.

reaction | equation | compartment | EC | gene rule | PMID
calcium efflux  via ABC system | H2O [extracellular] + Ca2+ [extracellular] + ATP [cytosol] <-> Ca2+ [cytosol] + ADP [cytosol] + Phosphate [cytosol] + H+ [cytosol] | several | 3.6.3.-, 3.6.3.8, 7.2.2.h | - | -
JM_Cre_733 | Oxaloacetate [extracellular] + H+ [extracellular] + Citrate [extracellular] <-> Oxaloacetate [cytosol] + H+ [cytosol] + Citrate [cytosol] | several | - | - | -
Oxaloacetate Decarboxylase (na pump) | Oxaloacetate [extracellular] + H+ [extracellular] + 2 Na+ [extracellular] <-> 2 Na+ [cytosol] + CO2 [cytosol] + Pyruvate [cytosol] | several | - | - | -
Folate Transport (Plasma Membrane) | Folate [extracellular] <-> Folate [cytosol] | several | - | - | -
Light_rxn_1 | 2 NADPH [cytosol] + O2 [cytosol] + 14 H+ [cytosol] -> 2 H2O [extracellular] + 2 NADP [cytosol] + 12 H+ [extracellular] | several | - | - | -
Riboflavin permease | Riboflavin [extracellular] <-> Riboflavin [cytosol] | several | - | - | -
Nonpolar-Amino-Acid-Transporting Atpase | L-Tryptophan [extracellular] + H2O [extracellular] + ATP [cytosol] -> ADP [cytosol] + Phosphate [cytosol] + L-Tryptophan [cytosol] + H+ [cytosol] | several | 3.6.3.22 | - | -
Rxnbwi-115367.Ce | Co2+ [extracellular] + H2O [extracellular] + ATP [cytosol] <-> ADP [cytosol] + Phosphate [cytosol] + H+ [cytosol] + Co2+ [cytosol] | several | - | - | -
Cotransport of L-histidine and H+ | 2 L-Histidine [extracellular] + 2 H+ [extracellular] <-> 2 H+ [cytosol] + 2 L-Histidine [cytosol] | several | - | - | -
Biotin ABC transporter | BIOT [extracellular] + H2O [extracellular] + ATP [cytosol] -> ADP [cytosol] + Phosphate [cytosol] + H+ [cytosol] + BIOT [cytosol] | several | - | - | -
Cotransport of L-phenylalanine and H+ | 2 L-Phenylalanine [extracellular] + 2 H+ [extracellular] <-> 2 L-Phenylalanine [cytosol] + 2 H+ [cytosol] | several | - | - | -
Phosphate-Transporting Atpase | H2O [extracellular] + Phosphate [extracellular] + ATP [cytosol] -> ADP [cytosol] + 2 Phosphate [cytosol] + H+ [cytosol] | several | 3.6.3.27, 3.A.1.7.-, 7.3.2.1 | - | -
ATP phosphohydrolase (polar-amino-acid-importing) | L-Tyrosine [extracellular] + H2O [extracellular] + ATP [cytosol] -> ADP [cytosol] + Phosphate [cytosol] + H+ [cytosol] + L-Tyrosine [cytosol] | several | 3.6.3.21 | - | -
Cotransport of L-leucine and H+ | 2 H+ [extracellular] + 2 L-Leucine [extracellular] <-> 2 H+ [cytosol] + 2 L-Leucine [cytosol] | several | - | - | -
Nonpolar-Amino-Acid-Transporting Atpase | L-Valine [extracellular] + H2O [extracellular] + ATP [cytosol] -> ADP [cytosol] + Phosphate [cytosol] + H+ [cytosol] + L-Valine [cytosol] | several | 3.6.3.22 | - | -
Light_rxn_2 | 3 ADP [cytosol] + 3 Phosphate [extracellular] + 14 H+ [extracellular] <-> 3 H2O [cytosol] + 3 ATP [cytosol] + 11 H+ [cytosol] | several | - | - | -
Chloride/Proton Antiport | 2 Cl- [extracellular] + H+ [extracellular] <-> H+ [cytosol] + 2 Cl- [cytosol] | several | - | - | -
Cotransport of L-methionine and H+ | 2 L-Methionine [extracellular] + 2 H+ [extracellular] <-> 2 L-Methionine [cytosol] + 2 H+ [cytosol] | several | - | - | -
Pantothenate transport via diffusion (extracellular to periplasm) | PAN [extracellular] <-> PAN [cytosol] | several | - | - | -
Thiamine Transport Via Abc System | Thiamin [extracellular] + H2O [extracellular] + ATP [cytosol] -> ADP [cytosol] + Phosphate [cytosol] + H+ [cytosol] + Thiamin [cytosol] | several | 7.6.2.p | - | -
Mg2+-Importing Atpase | Mg [extracellular] + H2O [extracellular] + ATP [cytosol] -> ADP [cytosol] + Phosphate [cytosol] + H+ [cytosol] + Mg [cytosol] | several | 3.6.3.2, 7.2.2.m | - | -
adenosine transport via diffusion (extracellular to periplasm) | Adenosine [extracellular] <-> Adenosine [cytosol] | several | - | - | -
Abc-Type Manganese Permease Complex | Mn2+ [extracellular] + H2O [extracellular] + ATP [cytosol] <-> Mn2+ [cytosol] + ADP [cytosol] + Phosphate [cytosol] + H+ [cytosol] | several | 3.6.3.35, 3.A.1.15.-, 7.2.2.c | - | -
Vitamin B6 Transport (Plasma Membrane) | Pyridoxol [extracellular] <-> Pyridoxol [cytosol] | several | - | - | -
L-threonine  via sodium symport (periplasm) | L-Threonine [extracellular] + Na+ [extracellular] <-> L-Threonine [cytosol] + Na+ [cytosol] | several | - | - | -
- | L-Glutamate [extracellular] + L-Proline [extracellular] <-> L-Glutamate [cytosol] + L-Proline [cytosol] | several | - | - | -
aspartate-glutamate peroxisomal shuttle | L-Glutamate [extracellular] + L-Aspartate [extracellular] <-> L-Glutamate [cytosol] + L-Aspartate [cytosol] | several | - | - | -
D-Glucose Transport Via Pep:Pyr Pts | D-Glucose [extracellular] + Phosphoenolpyruvate [cytosol] -> Pyruvate [cytosol] + D-glucose-6-phosphate [cytosol] | several | - | - | -
L-Isoleucine Transport In Via Sodium Symport | L-Isoleucine [extracellular] + Na+ [extracellular] <-> L-Isoleucine [cytosol] + Na+ [cytosol] | several | - | - | -
Cotransport of L-alanine and H+ | 2 L-Alanine [extracellular] + 2 H+ [extracellular] <-> 2 L-Alanine [cytosol] + 2 H+ [cytosol] | several | - | - | -
Cotransport of L-serine and H+ | 2 L-Serine [extracellular] + 2 H+ [extracellular] <-> 2 L-Serine [cytosol] + 2 H+ [cytosol] | several | - | - | -
cytosine transport in via proton symport | Cytosine [extracellular] + H+ [extracellular] <-> H+ [cytosol] + Cytosine [cytosol] | several | - | - | -
sodium independent glutamine/arginine exchange | L-Arginine [extracellular] + L-Glutamine [extracellular] <-> L-Arginine [cytosol] + L-Glutamine [cytosol] | several | - | - | -
Trans-Rxnbwi-115362.Ce.Maizeexp.Asn_Asn | L-Asparagine [extracellular] <-> L-Asparagine [cytosol] | several | - | - | -
L-Lysine Transport Out Via Proton Antiport Reversible | L-Lysine [extracellular] + H+ [extracellular] <-> L-Lysine [cytosol] + H+ [cytosol] | several | - | - | -
Cotransport of L-cysteine and H+ | 2 H+ [extracellular] + 2 L-Cysteine [extracellular] <-> 2 H+ [cytosol] + 2 L-Cysteine [cytosol] | several | - | - | -
Cotransport of L-glycine and H+ | 2 Glycine [extracellular] + 2 H+ [extracellular] <-> 2 Glycine [cytosol] + 2 H+ [cytosol] | several | - | - | -

Subsystem: Transport